EMBL GEMs Campylobacter jejuni subsp jejuni NCTC 11168 ATCC 700819: Glycine and Serine Metabolism
Organism: Campylobacter jejuni subsp jejuni NCTC 11168 ATCC 700819
8 reactions and 10 genes.
The model file names no subsystems; reactions are grouped by the subsystem or pathway that their identifiers have in BiGG, VMH, KEGG or MetaCyc, so a group may be only a fragment of its pathway.

1. D-serine dehydrogenase
   Nicotinamide adenine dinucleotide phosphate + D-Serine <=> 2-Aminomalonate semialdehyde + H+ + Nicotinamide adenine dinucleotide phosphate - reduced  (cytosol)
   Genes: YP_002344240.1

2. L-serine dehydrogenase, EC 1.1.1.276
   Nicotinamide adenine dinucleotide phosphate + L-Serine <=> 2-Aminomalonate semialdehyde + H+ + Nicotinamide adenine dinucleotide phosphate - reduced  (cytosol)
   Genes: YP_002344240.1

3. Phosphoglycerate dehydrogenase, EC 1.1.1.95
   3-Phospho-D-glycerate + Nicotinamide adenine dinucleotide => 3-Phosphohydroxypyruvate + H+ + Nicotinamide adenine dinucleotide - reduced  (cytosol)
   Genes: YP_002343810.1 and YP_002344290.1

4. Phosphoserine transaminase, EC 2.6.1.52
   3-Phosphohydroxypyruvate + L-Glutamate => 2-Oxoglutarate + O-Phospho-L-serine  (cytosol)
   Genes: YP_002343764.1

5. Phosphoserine phosphatase (L-serine), EC 3.1.3.3
   H2O + O-Phospho-L-serine => Phosphate + L-Serine  (cytosol)
   Genes: YP_002343723.1 or YP_002344151.1

6. Glycine hydroxymethyltransferase, reversible, EC 2.1.2.1
   L-Serine + 5,6,7,8-Tetrahydrofolate <=> Glycine + H2O + 5,10-Methylenetetrahydrofolate  (cytosol)
   Genes: YP_002343839.1

7. Glycine C-acetyltransferase, EC 2.3.1.37
   Acetyl-CoA + Glycine <=> L-2-Amino-3-oxobutanoate + Coenzyme A  (cytosol)
   Genes: YP_002343744.1

8. L-serine deaminase, EC 4.3.1.19
   L-Serine => Ammonium + Pyruvate  (cytosol)
   Genes: YP_002344235.1 or YP_002344993.1

Genes: YP_002344240.1, YP_002343839.1, YP_002343744.1, YP_002343810.1, YP_002344290.1, YP_002343764.1, YP_002343723.1, YP_002344151.1, YP_002344235.1, YP_002344993.1